Riboflavin metabolism in Phocaeicola vulgatus
Subsystem of 821.4637 (emmamglass/ProbioticsAndWomensHealth), a genome-scale metabolic model of Phocaeicola vulgatus. It holds 11 reactions and 14 genes.
The model file names no subsystems; reactions are grouped by the subsystem or pathway that their identifiers have in BiGG, VMH, KEGG or MetaCyc, so a group may be only a fragment of its pathway.
Identifiers like bvu:BVU_0864 are KEGG genes, often of other species, which seem to stand in for this genome's matching genes.

1. 5-Amino-6-(5-Phosphoribitylamino)Uracil:Nadp+ 1'-Oxidoreductase, EC 1.1.1.193
   5-Amino-6--5-phosphoribitylaminouracil + NADP <-> NADPH + H+ + 5-Amino-6--5-phosphoribosylaminouracil  (cytosol)
   Genes: bvu:BVU_0864

2. 5-amino-6-(5-phosphoribitylamino)uracil phosphatase, EC 3.1.3.-, 3.1.3.104
   H2O + 5-Amino-6--5-phosphoribitylaminouracil -> 4--1-D-Ribitylamino-5-aminouracil + Phosphate  (cytosol)
   Genes: bmet:BMMGA3_09445 or erm:EYR00_04730 or bco:Bcell_4192 or bvu:BVU_3160

3. 5-amino-6-(D-ribitylamino)uracil butanedionetransferase, EC 2.5.1.78
   4--1-D-Ribitylamino-5-aminouracil + 3-4-dihydroxy-2-butanone4-phosphate -> 2 H2O + Phosphate + H+ + 6-7-Dimethyl-8--1-D-ribityllumazine  (cytosol)
   Genes: bvu:BVU_2618

4. 6,7-Dimethyl-8-(1-D-ribityl)lumazine:6,7-dimethyl-8-(1-D-ribityl), EC 2.5.1.9
   2 6-7-Dimethyl-8--1-D-ribityllumazine + H+ -> Riboflavin + 4--1-D-Ribitylamino-5-aminouracil  (cytosol)
   Genes: bvu:BVU_2721

5. ATP:riboflavin 5'-phosphotransferase, EC 2.7.1.26
   ATP + Riboflavin <-> ADP + FMN  (cytosol)
   Genes: sbr:SY1_23010 or bvu:BVU_1300

6. Fmn Hydrolase, EC 3.1.3.-, 3.1.3.102, 3.1.3.2
   FMN + H2O -> Riboflavin + Phosphate + H+  (cytosol)
   Genes: bvu:BVU_0533 or erm:EYR00_04730 or gps:C427_4072

7. CTP:riboflavin 5'-phosphotransferase, EC 2.7.1.161
   CTP + Riboflavin <-> FMN + CDP  (cytosol)
   Genes: mmh:Mmah_2024

8. ATP:FMN adenylyltransferase, EC 2.7.7.2
   ATP + FMN -> FAD + PPi  (cytosol)
   Genes: sbr:SY1_23010 or bvu:BVU_1300

9. 3,4-Dihydroxy-2-butanone 4-phosphate synthase, EC 4.1.99.12
   D-Ribulose5-phosphate -> 3-4-dihydroxy-2-butanone4-phosphate + Formate + H+  (cytosol)
   Genes: bvu:BVU_0143 or bvu:BVU_0361

10. GTP 7,8-8,9-dihydrolase (diphosphate-forming), EC 3.5.4.25
   3 H2O + GTP -> PPi + Formate + 3 H+ + 2,5-Diamino-6-(5'-phosphoribosylamino)-4-pyrimidineone  (cytosol)
   Genes: bvu:BVU_0143

11. 2,5-Diamino-6-hydroxy-4-(5-phosphoribosylamino)-pyrimidine 2-aminohydrolase, EC 3.5.4.26
   2,5-Diamino-6-(5'-phosphoribosylamino)-4-pyrimidineone + H2O + H+ -> 5-Amino-6--5-phosphoribosylaminouracil + NH3  (cytosol)
   Genes: bvu:BVU_0864

Genes: bvu:BVU_0864, bvu:BVU_0533, erm:EYR00_04730, gps:C427_4072, bmet:BMMGA3_09445, bco:Bcell_4192, bvu:BVU_3160, sbr:SY1_23010, bvu:BVU_1300, bvu:BVU_0143, bvu:BVU_0361, mmh:Mmah_2024, bvu:BVU_2721, bvu:BVU_2618